# Xylene degradation - Rhodococcus sp. M8-50
KEGG pathway rhos00622
Organism: Rhodococcus sp. M8-50 (Prokaryotes > Bacteria > Actinomycetota > Rhodococcus)
Projected from a reference pathway through KEGG orthologs, so not all of it need apply to this organism.
Only part of this genome's gene assignments is listed here.
Class: Metabolism > Xenobiotics biodegradation and metabolism

[Benzoate degradation, benzoate => catechol / methylbenzoate => methylcatechol (module M00551, complete in this genome)]
(1) Benzoate => (1R,6S)-1,6-Dihydroxycyclohexa-2,4-diene-1-carboxylate. Benzoate + NADH + H+ + Oxygen <=> (1R,6S)-1,6-Dihydroxycyclohexa-2,4-diene-1-carboxylate + NAD+ (R05621, EC 1.14.12.10). Catalysed by benzoate/toluate 1,2-dioxygenase subunit alpha: benA (QWW67_14915); benzoate/toluate 1,2-dioxygenase subunit beta: benB (QWW67_14920); benzoate/toluate 1,2-dioxygenase reductase component: benC (QWW67_14925).
(2) (1R,6S)-1,6-Dihydroxycyclohexa-2,4-diene-1-carboxylate => Catechol. (1R,6S)-1,6-Dihydroxycyclohexa-2,4-diene-1-carboxylate + NAD+ <=> Catechol + NADH + CO2 + H+ (R00813, EC 1.3.1.25). Catalysed by dihydroxycyclohexadiene carboxylate dehydrogenase: QWW67_14930.
(3) New starting compound: Toluate => cis-1,2-Dihydroxy-4-methylcyclohexa-3,5-diene-1-carboxylate. Toluate + Oxygen + NADH + H+ <=> cis-1,2-Dihydroxy-4-methylcyclohexa-3,5-diene-1-carboxylate + NAD+ (R05290, EC 1.14.12.-). Catalysed by benzoate/toluate 1,2-dioxygenase subunit alpha: benA; benzoate/toluate 1,2-dioxygenase subunit beta: benB; benzoate/toluate 1,2-dioxygenase reductase component: benC.
(4) cis-1,2-Dihydroxy-4-methylcyclohexa-3,5-diene-1-carboxylate => 4-Methylcatechol. cis-1,2-Dihydroxy-4-methylcyclohexa-3,5-diene-1-carboxylate + NAD+ <=> 4-Methylcatechol + CO2 + NADH + H+ (R05292, EC 1.3.1.67). Catalysed by dihydroxycyclohexadiene carboxylate dehydrogenase: QWW67_14930.
(5) New starting compound: o-Toluate => 1,2-Dihydroxy-6-methylcyclohexa-3,5-dienecarboxylate. o-Toluate + Oxygen + NADH + H+ <=> 1,2-Dihydroxy-6-methylcyclohexa-3,5-dienecarboxylate + NAD+ (R05428, EC 1.14.12.-). Catalysed by benzoate/toluate 1,2-dioxygenase subunit alpha: benA; benzoate/toluate 1,2-dioxygenase subunit beta: benB; benzoate/toluate 1,2-dioxygenase reductase component: benC.
(6) 1,2-Dihydroxy-6-methylcyclohexa-3,5-dienecarboxylate => 2,3-Dihydroxytoluene. 1,2-Dihydroxy-6-methylcyclohexa-3,5-dienecarboxylate + NAD+ <=> 2,3-Dihydroxytoluene + NADH + CO2 + H+ (R05314, EC 1.3.1.68). Catalysed by dihydroxycyclohexadiene carboxylate dehydrogenase: QWW67_14930.
(7) New starting compound: m-Methylbenzoate => 1,6-Dihydroxy-5-methylcyclohexa-2,4-dienecarboxylate. m-Methylbenzoate + NADH + Oxygen + H+ <=> 1,6-Dihydroxy-5-methylcyclohexa-2,4-dienecarboxylate + NAD+ (R05665, EC 1.14.12.-). Catalysed by benzoate/toluate 1,2-dioxygenase subunit alpha: benA; benzoate/toluate 1,2-dioxygenase subunit beta: benB; benzoate/toluate 1,2-dioxygenase reductase component: benC.
(8) 1,6-Dihydroxy-5-methylcyclohexa-2,4-dienecarboxylate => 2,3-Dihydroxytoluene. 1,6-Dihydroxy-5-methylcyclohexa-2,4-dienecarboxylate + NAD+ <=> 2,3-Dihydroxytoluene + CO2 + NADH + H+ (R05309, EC 1.3.1.-). Catalysed by dihydroxycyclohexadiene carboxylate dehydrogenase: QWW67_14930.

[Further reactions]
2-Hydroxy-2,4-pentadienoate => 4-Hydroxy-2-oxopentanoate. 2-Hydroxy-2,4-pentadienoate + H2O <=> 4-Hydroxy-2-oxopentanoate (R02601, EC 4.2.1.80). Catalysed by 2-keto-4-pentenoate hydratase: QWW67_25990.
4-Hydroxy-2-oxopentanoate => Pyruvate + Acetaldehyde. Acetaldehyde + Pyruvate <=> 4-Hydroxy-2-oxopentanoate (R00750, EC 4.1.3.39). Catalysed by 4-hydroxy 2-oxovalerate aldolase: dmpG (QWW67_12150), dmpG (QWW67_21230), dmpG (QWW67_26055), dmpG (QWW67_27235).
Acetaldehyde <=> Acetyl-CoA. Acetaldehyde + CoA + NAD+ <=> Acetyl-CoA + NADH + H+ (R00228, EC 1.2.1.10). Catalysed by acetaldehyde dehydrogenase: QWW67_12155.
Toluate => cis-1,2-Dihydroxy-4-methylcyclohexa-3,5-diene-1-carboxylate. Toluate + Oxygen + NADPH + H+ <=> cis-1,2-Dihydroxy-4-methylcyclohexa-3,5-diene-1-carboxylate + NADP+ (R05291, EC 1.14.12.-). Catalysed by benzoate/toluate 1,2-dioxygenase subunit alpha: benA; benzoate/toluate 1,2-dioxygenase subunit beta: benB; benzoate/toluate 1,2-dioxygenase reductase component: benC.
cis-1,2-Dihydroxy-4-methylcyclohexa-3,5-diene-1-carboxylate => 4-Methylcatechol. cis-1,2-Dihydroxy-4-methylcyclohexa-3,5-diene-1-carboxylate + NADP+ <=> 4-Methylcatechol + CO2 + NADPH + H+ (R05293, EC 1.3.1.67). Catalysed by dihydroxycyclohexadiene carboxylate dehydrogenase: QWW67_14930.

[Modules complete in this genome]
Benzoate degradation, benzoate => catechol / methylbenzoate => methylcatechol (M00551)
